172827.0 (lanl/friendlyNets): Propanoate metabolism
Organism: Meiothermus taiwanensis
4 reactions and 7 genes.
The model file names no subsystems; reactions are grouped by the subsystem or pathway that their identifiers have in BiGG, VMH, KEGG or MetaCyc, so a group may be only a fragment of its pathway.

1. (S)-methylmalonyl-CoA carboxy-lyase (propanoyl-CoA-forming) (rxn00672_c0), EC 4.1.1.41, 4.1.1.94, 7.2.4.3
   H+ + D-methylmalonyl-CoA => CO2 + Propionyl-CoA  (cytosol)
   Genes: WP_027888694.1

2. glycerone-phosphate phosphate-lyase (methylglyoxal-forming) (rxn00748_c0), EC 4.2.3.3
   Glycerone-phosphate => 2-Oxopropanal + Phosphate  (cytosol)
   Genes: WP_027887427.1

3. Propionyladenylate:CoA propionyltransferase (rxn00675_c0), EC 6.2.1.1, 6.2.1.17
   Propionyladenylate + CoA => AMP + H+ + Propionyl-CoA  (cytosol)
   Genes: WP_027887850.1 or WP_027887848.1 or WP_027887849.1

4. Propane-1,3-diol:NAD+ 1-oxidoreductase (rxn01710_c0), EC 1.1.1.1, 1.1.1.202
   Propanal + NADH + H+ <=> Optal + NAD  (cytosol)
   Genes: WP_027888366.1 or WP_027888601.1

Genes: WP_027888694.1, WP_027887427.1, WP_027887850.1, WP_027887848.1, WP_027887849.1, WP_027888366.1, WP_027888601.1